Cardiolipin Biosynthesis CL(15:0/20:0/i-21:0/24:0) (SMP0222193, PW223886)

Organism: Homo sapiens
Category: Metabolite Pathway / Metabolic

Reactions among these elements
1. Dihydroxyacetone phosphate + NADH => Glycerol 3-phosphate + NAD; enzyme: Glycerol-3-phosphate dehydrogenase [NAD(+)], cytoplasmic (GPD1)
2. CDP-DG(15:0/15:0) + Glycerol 3-phosphate => PGP(15:0/15:0) + Cytidine monophosphate; enzyme: CDP-diacylglycerol--glycerol-3-phosphate 3-phosphatidyltransferase, mitochondrial

Proteins
Glycerol-3-phosphate dehydrogenase [NAD(+)], cytoplasmic (GPD1, P21695); 1-Acyl-sn-glycerol-3-phosphate acyltransferase epsilon (AGPAT5, Q9NUQ2); Phosphatidate cytidylyltransferase 2 (CDS2, O95674); CDP-diacylglycerol--glycerol-3-phosphate 3-phosphatidyltransferase, mitochondrial (PGS1, Q32NB8); Phosphatidylglycerophosphatase and protein-tyrosine phosphatase 1 (PTPMT1, Q8WUK0); Cardiolipin synthase (CRLS1, Q9UJA2); Glycerol-3-phosphate acyltransferase

Genes in the diagram
GPAM

Metabolites
CDP-DG(15:0/15:0); Coenzyme A; Cytidine monophosphate; Cytidine triphosphate; Dihydroxyacetone phosphate; Glycerol 3-phosphate; Hydrogen Ion; LysoPA(15:0/0:0); NAD; NADH; Oleoyl-CoA; PA(15:0/15:0); PG(16:0/16:0); PGP(15:0/15:0); Phosphate; Pyrophosphate; Tetradecanoyl-CoA ; Water

Description
Cardiolipin (CL) is an important component of the inner mitochondrial membrane where it constitutes about 20% of the total lipid composition. It is essential for the optimal function of numerous enzymes that are involved in mitochondrial energy metabolism (Wikipedia). Cardiolipin biosynthesis occurs mainly in the mitochondria, but there also exists an alternative synthesis route for CDP-diacylglycerol that takes place in the endoplasmic reticulum. This second route may supplement this pathway. All membrane-localized enzymes are coloured dark green in the image. First, dihydroxyacetone phosphate (or glycerone phosphate) from glycolysis is used by the cytosolic enzyme glycerol-3-phosphate dehydrogenase [NAD(+)] to synthesize sn-glycerol 3-phosphate. Second, the mitochondrial outer membrane enzyme glycerol-3-phosphate acyltransferase esterifies an acyl-group to the sn-1 position of sn-glycerol 3-phosphate to form 1-acyl-sn-glycerol 3-phosphate (lysophosphatidic acid or LPA). Third, the enzyme 1-acyl-sn-glycerol-3-phosphate acyltransferase converts LPA into phosphatidic acid (PA or 1,2-diacyl-sn-glycerol 3-phosphate) by esterifying an acyl-group to the sn-2 position of the glycerol backbone. PA is then transferred to the inner mitochondrial membrane to continue cardiolipin synthesis. Fourth, magnesium-dependent phosphatidate cytidylyltransferase catalyzes the conversion of PA into CDP-diacylglycerol. Fifth, CDP-diacylglycerol--glycerol-3-phosphate 3-phosphatidyltransferase synthesizes phosphatidylglycerophosphate (PGP). Sixth, phosphatidylglycerophosphatase and protein-tyrosine phosphatase dephosphorylates PGP to form phosphatidylglycerol (PG). Last, cardiolipin synthase catalyzes the synthesis of cardiolipin by transferring a phosphatidyl group from a second CDP-diacylglycerol to PG. It requires a divalent metal cation cofactor.

References
PMID 16678169, PMID 21173190, PMID 22409430, PMID 18238778, PMID 16460752, PMID 24549054, PMID 7772607, PMID 14702039, PMID 17974005